1235829.3 (emmamglass/PATHGENN): One carbon pool by folate
Organism: Streptococcus pyogenes A20
14 reactions and 11 genes.
The model file names no subsystems; reactions are grouped by the subsystem or pathway that their identifiers have in BiGG, VMH, KEGG or MetaCyc, so a group may be only a fragment of its pathway.
Gene identifiers with a prefix, such as spy:SPy_2083, appear to be sequence matches in KEGG and can belong to other species.

- 5-Formyltetrahydrofolate + L-Glutamate → Tetrahydrofolate + N-Formyl-L-glutamate + H+ in the cytosol. 5-Formyltetrahydrofolate:L-glutamate N-formiminotransferase (EC 2.1.2.5), encoded by spy:SPy_2083 or acf:AciM339_1462.
- Formate + ATP + Tetrahydrofolate ⇌ 10-Formyltetrahydrofolate + ADP + Phosphate in the cytosol. Formate--Tetrahydrofolate Ligase (EC 6.3.4.3), encoded by spy:SPy_2085 or spy:SPy_1213.
- L-Methionyl-tRNA + 10-Formyltetrahydrofolate ⇌ N-Formylmethionyl-tRNA + H+ + Tetrahydrofolate in the cytosol. 10-Formyltetrahydrofolate:L-methionyl-tRNA N-formyltransferase (EC 2.1.2.9), encoded by eat:EAT1b_2867 or esi:Exig_1926 or spy:SPy_1628.
- N-Formyl-GAR + 2 H+ + Tetrahydrofolate ⇌ GAR + H2O + 5-10-Methenyltetrahydrofolate in the cytosol. N2-Formyl-N1-(5-phospho-D-ribosyl)glycinamide formyltransferase (EC 2.1.2.2), encoded by spy:SPy_0028.
- 2 H+ + 5-Formiminotetrahydrofolate ⇌ 5-10-Methenyltetrahydrofolate + NH3 in the cytosol. 5-Formiminotetrahydrofolate ammonia-lyase (cyclizing) (EC 4.3.1.4), encoded by acf:AciM339_1462.
- H+ + 10-Formyltetrahydrofolate ⇌ H2O + 5-10-Methenyltetrahydrofolate in the cytosol. Methenyltetrahydrofolate Cyclohydrolase (EC 3.5.4.9), encoded by spy:SPy_1502.
- NADPH + 5-10-Methenyltetrahydrofolate ⇌ NADP + 5-10-Methylenetetrahydrofolate in the cytosol. Methylenetetrahydrofolate Dehydrogenase (Nadp+) (EC 1.5.1.5), encoded by spy:SPy_1502.
- Folate + 2 NADPH + 2 H+ ⇌ 2 NADP + Tetrahydrofolate in the cytosol. 5,6,7,8-Tetrahydrofolate:Nadp+ Oxidoreductase (EC 1.5.1.3), encoded by spz:M5005_Spy0689.
- NADP + Tetrahydrofolate ⇌ NADPH + H+ + Dihydrofolate in the cytosol. 5,6,7,8-tetrahydrofolate:NADP+ oxidoreductase (EC 1.5.1.3), encoded by spz:M5005_Spy0689.
- NAD + Dihydrofolate ⇌ NADH + H+ + Folate in the cytosol. Dihydrofolate:NAD+ oxidoreductase (EC 1.5.1.3), encoded by spz:M5005_Spy0689.
- 2 NAD + Tetrahydrofolate ⇌ 2 NADH + 2 H+ + Folate in the cytosol. 5,6,7,8-Tetrahydrofolate:NAD+ oxidoreductase (EC 1.5.1.3), encoded by spz:M5005_Spy0689.
- NADP + Dihydrofolate ⇌ NADPH + H+ + Folate in the cytosol. Dihydrofolate:NADP+ oxidoreductase (EC 1.5.1.3), encoded by spz:M5005_Spy0689.
- NADH + H+ + Dihydrofolate ⇌ NAD + Tetrahydrofolate in the cytosol. 5,6,7,8-Tetrahydrofolate:NAD+ oxidoreductase (EC 1.5.1.3), encoded by spz:M5005_Spy0689.
- ATP + 5-Formyltetrahydrofolate → ADP + Phosphate + 5-10-Methenyltetrahydrofolate in the cytosol. 5-Formyltetrahydrofolate Cyclo-Ligase (EC 6.3.3.2), encoded by rum:CK1_06990.

Genes: spy:SPy_2083, acf:AciM339_1462, spy:SPy_2085, spy:SPy_1213, spy:SPy_0028, spz:M5005_Spy0689, eat:EAT1b_2867, esi:Exig_1926, spy:SPy_1628, rum:CK1_06990, spy:SPy_1502